143387.63 (emmamglass/ProbioticsAndWomensHealth): beta-Alanine metabolism
Organism: Fusobacterium necrophorum subsp. funduliforme
3 reactions and 3 genes.
The model file names no subsystems; reactions are grouped by the subsystem or pathway that their identifiers have in BiGG, VMH, KEGG or MetaCyc, so a group may be only a fragment of its pathway.
Identifiers like fnf:BSQ88_09240 are KEGG genes, often of other species, which seem to stand in for this genome's matching genes.

1. Pantoate:Beta-Alanine Ligase (Amp-Forming), EC 6.3.2.1
   beta-Alanine + ATP + Pantoate -> PAN + PPi + AMP + 2 H+  (cytosol)
   Genes: fnf:BSQ88_09240

2. Malonyl-CoA Decarboxylase, EC 4.1.1.9
   H+ + Malonyl-CoA -> CO2 + Acetyl-CoA  (cytosol)
   Genes: sme:SMa0151

3. 3-Hydroxypropionyl-CoA hydro-lyase, EC 4.2.1.116, 4.2.1.17
   3-Hydroxypropanoyl-CoA <-> H2O + Acrylyl-CoA  (cytosol)
   Genes: psyg:AK825_07035